# Phosphatidylcholine Biosynthesis PC(15:0/15:0) (SMP0086788, PW087807)

Organism: Rattus norvegicus
Category: Metabolite Pathway / Metabolic
Propagated by homology from PW015147

## Description
Phosphatidylcholines (PC) are a class of phospholipids that incorporate a phosphocholine headgroup into a diacylglycerol backbone. They are the most abundant phospholipid in eukaryotic cell membranes and has both structural and signalling roles. In eukaryotes, there exist two phosphatidylcholine biosynthesis pathways: the Kennedy pathway and the methylation pathway. The Kennedy pathway begins with the direct phosphorylation of free choline into phosphocholine followed by conversion into CDP-choline and subsequently phosphatidylcholine. It is the major synthesis route in animals. The methylation pathway involves the 3 successive methylations of phosphatidylethanolamine to form phosphatidylcholine. The first reaction of the Kennedy pathway involves the cytosol-localized enzyme choline/ethanolamine kinase catalyzing the conversion of choline into phosphocholine. Second, choline-phosphate cytidylyltransferase, localized to the endoplasmic reticulum membrane, catalyzes the conversion of phosphocholine to CDP-choline. Last, choline/ethanolaminephosphotransferase catalyzes phosphatidylcholine biosynthesis from CDP-choline. It requires either magnesium or manganese ions as cofactors. A parallel Kennedy pathway forms phosphatidylethanolamine from ethanolamine - the only difference being a different enzyme, ethanolamine-phosphate cytidylyltransferase, catalyzing the second step. Phosphatidylethanolamine is also synthesized from phosphatidylserine in the mitochondrial membrane by phosphatidylserine decarboxylase. Phosphatidylethanolamine funnels into the methylation pathway in which phosphatidylethanolamine N-methyltransferase (PEMT) then catalyzes three sequential N-methylation steps to convert phosphatidylethanolamine to phosphatidylcholine. PEMT uses S-adenosyl-L-methionine as a methyl donor.

## Proteins
Phosphatidylethanolamine N-methyltransferase (Pemt, Q08388); Phosphatidylserine decarboxylase proenzyme, mitochondrial (Pisd, D3ZAW2); Choline-phosphate cytidylyltransferase A (Pcyt1a, P19836); Ethanolamine-phosphate cytidylyltransferase (Pcyt2, O88637); Choline kinase alpha (Chka, Q01134); Cholinephosphotransferase 1 (Chpt1, Q66H21)

## Metabolites
Adenosine diphosphate; Adenosine triphosphate; CDP-Choline; CDP-Ethanolamine; Carbon dioxide; Choline; Cytidine monophosphate; Cytidine triphosphate; DG(15:0/15:0/0:0); Ethanolamine; Hydrogen Ion; O-Phosphoethanolamine; PC(15:0/15:0); PE(15:0/15:0); PE-NMe(15:0/15:0); PE-NMe2(15:0/15:0); PS(15:0/15:0); Phosphorylcholine; Pyrophosphate; S-Adenosylhomocysteine; S-Adenosylmethionine

## Reactions
1. PS(15:0/15:0) => Carbon dioxide + PE(15:0/15:0); catalyst: Phosphatidylserine decarboxylase proenzyme, mitochondrial (Pisd)
2. Transport: PE(15:0/15:0) [Endoplasmic Reticulum Membrane] => PE(15:0/15:0) [Mitochondrial membrane]
3. Transport: PE(15:0/15:0) [Mitochondrial Inner Membrane] => PE(15:0/15:0) [Mitochondrial membrane]
4. PE(15:0/15:0) + S-Adenosylmethionine => S-Adenosylhomocysteine + PE-NMe(15:0/15:0); catalyst: Phosphatidylethanolamine N-methyltransferase (Pemt)
5. PE-NMe(15:0/15:0) + S-Adenosylmethionine => S-Adenosylhomocysteine + PE-NMe2(15:0/15:0); catalyst: Phosphatidylethanolamine N-methyltransferase (Pemt); EC 2.1.1.71
6. PE-NMe2(15:0/15:0) + S-Adenosylmethionine => S-Adenosylhomocysteine + PC(15:0/15:0); catalyst: Phosphatidylethanolamine N-methyltransferase (Pemt); EC 2.1.1.71
7. Transport: PC(15:0/15:0) [Endoplasmic Reticulum Membrane] => PC(15:0/15:0) [Mitochondrial membrane]
8. Ethanolamine + Adenosine triphosphate => Adenosine diphosphate + Hydrogen Ion + O-Phosphoethanolamine; catalyst: Choline/ethanolamine kinase (Chka); EC 2.7.1.82
9. Cytidine triphosphate + O-Phosphoethanolamine => CDP-Ethanolamine + Pyrophosphate; catalyst: Ethanolamine-phosphate cytidylyltransferase (Pcyt2); EC 2.7.7.14
10. CDP-Ethanolamine + DG(15:0/15:0/0:0) => Cytidine monophosphate + PE(15:0/15:0); catalyst: Cholinephosphotransferase 1 (Chpt1)
11. Choline + Adenosine triphosphate => Adenosine diphosphate + Phosphorylcholine; catalyst: Choline/ethanolamine kinase (Chka)
12. Cytidine triphosphate + Phosphorylcholine => CDP-Choline + Pyrophosphate; catalyst: Choline-phosphate cytidylyltransferase (Pcyt1a); EC 2.7.7.15
13. CDP-Choline + DG(15:0/15:0/0:0) => Cytidine monophosphate + PC(15:0/15:0) + Hydrogen Ion; catalyst: Cholinephosphotransferase 1 (Chpt1)

## References
PMID 10493918, PMID 15489334, PMID 22673903, PMID 2166941, PMID 8381041